One subsystem of 1950931.0 (lanl/friendlyNets), a genome-scale metabolic model of Clostridiales bacterium UBA738: 5 reactions and 4 genes.
The model file names no subsystems; reactions are grouped by the subsystem or pathway that their identifiers have in BiGG, VMH, KEGG or MetaCyc, so a group may be only a fragment of its pathway.

- ATP + D-fructose-1-phosphate -> ADP + H+ + D-fructose-1,6-bisphosphate in the cytosol. ATP:D-fructose-1-phosphate 6-phosphotransferase (EC 2.7.1.56), encoded by MCX7950553.1.
- D-fructose-1-phosphate <-> D-Glyceraldehyde + Glycerone-phosphate in the cytosol. D-Fructose 1-phosphate D-glyceraldehyde-3-phosphate-lyase (EC 4.1.2.13), encoded by MCX7951471.1.
- D-mannose-6-phosphate <-> D-Mannose1-phosphate in the cytosol. D-Mannose 6-phosphate 1,6-phosphomutase (EC 5.4.2.8), encoded by MCX7950471.1.
- GTP + D-Mannose1-phosphate -> GDP-mannose + PPi in the cytosol. GTP:alpha-D-mannose-1-phosphate guanylyltransferase (EC 2.7.7.13), encoded by MCX7950693.1.
- GDP + D-Mannose1-phosphate -> Phosphate + GDP-mannose in the cytosol. GDP:D-mannose-1-phosphate guanylyltransferase (EC 2.7.7.22), encoded by MCX7950693.1.

Genes: MCX7950693.1, MCX7950553.1, MCX7951471.1, MCX7950471.1

Subsystem: Fructose and mannose metabolism